Pathway: Xylene degradation - Escherichia coli K-12 C3026
KEGG pathway ecoc00622
Organism: Escherichia coli K-12 C3026 (Prokaryotes > Bacteria > Enterobacteria > Escherichia)
Genes are placed on KEGG's reference pathway by orthology. The organism may not use every step.
Class: Metabolism > Xenobiotics biodegradation and metabolism

Reactions:
2-Hydroxy-2,4-pentadienoate => 4-Hydroxy-2-oxopentanoate. 2-Hydroxy-2,4-pentadienoate + H2O <=> 4-Hydroxy-2-oxopentanoate (R02601, EC 4.2.1.80). Catalysed by 2-keto-4-pentenoate hydratase: C3026_24885.
4-Hydroxy-2-oxopentanoate => Pyruvate + Acetaldehyde. Acetaldehyde + Pyruvate <=> 4-Hydroxy-2-oxopentanoate (R00750, EC 4.1.3.39). Catalysed by 4-hydroxy 2-oxovalerate aldolase: C3026_01735, C3026_24895.
Acetaldehyde <=> Acetyl-CoA. Acetaldehyde + CoA + NAD+ <=> Acetyl-CoA + NADH + H+ (R00228, EC 1.2.1.10). Catalysed by acetaldehyde dehydrogenase: C3026_24890.
2-Hydroxy-5-methyl-cis,cis-muconate <=> 2-Oxo-5-methyl-cis-muconate (R05389, EC 5.3.2.6). Catalysed by 4-oxalocrotonate tautomerase: C3026_08485.

Compounds on the reference map, across all species:
Pyruvate; Acetyl-CoA; Acetaldehyde; Propanoyl-CoA; Propanal; 2-Hydroxy-2,4-pentadienoate; Toluate; 2,3-Dihydroxytoluene; 4-Hydroxy-2-oxopentanoate; 2-Hydroxy-6-keto-2,4-heptadienoate; p-Cymene; p-Cumic alcohol; 4-Isopropylbenzaldehyde; p-Cumate; cis-2,3-Dihydroxy-2,3-dihydro-p-cumate; 2,3-Dihydroxy-p-cumate; 2-Hydroxy-3-carboxy-6-oxo-7-methylocta-2,4-dienoate; 2-Hydroxy-6-oxo-7-methylocta-2,4-dienoate; 1,6-Dihydroxy-5-methylcyclohexa-2,4-dienecarboxylate; cis-1,2-Dihydroxy-4-methylcyclohexa-3,5-diene-1-carboxylate; 4-Methylcatechol; 1,2-Dihydroxy-6-methylcyclohexa-3,5-dienecarboxylate; p-Xylene; 4-Methylbenzyl alcohol; p-Tolualdehyde; 2-Hydroxy-5-methyl-cis,cis-muconic semialdehyde; 4-Hydroxy-2-oxohexanoic acid; m-Xylene; 3-Methylbenzaldehyde; m-Methylbenzoate; o-Xylene; 2-Methylbenzyl alcohol; 2-Methylbenzaldehyde; o-Toluate; 3-Methylbenzyl alcohol; 2-Hydroxy-5-methyl-cis,cis-muconate; 2-Oxo-5-methyl-cis-muconate; 2-Hydroxy-cis-hex-2,4-dienoate

Related pathways:
Glycolysis / Gluconeogenesis; Citrate cycle (TCA cycle); Toluene degradation; Propanoate metabolism
